Pathway: Metabolic pathways - Lates calcarifer (barramundi perch) (part 1 of 14)
KEGG pathway lcf01100
Organism: Lates calcarifer (barramundi perch) (Eukaryotes > Animals > Fishes > other Teleostei)
Genes are placed on KEGG's reference pathway by orthology. The organism may not use every step.
Class: Pathway map

Fatty acid biosynthesis, elongation (module M00083, complete in this genome)
(1) Acetyl-[acyl-carrier protein] + Malonyl-[acyl-carrier protein] <=> Acetoacetyl-[acp]. Acetyl-[acyl-carrier protein] + Malonyl-[acyl-carrier protein] <=> Acetoacetyl-[acp] + CO2 + Acyl-carrier protein (R04355, EC 2.3.1.179, 2.3.1.85). Catalysed by fatty acid synthase, animal type: 108879490, 108882087; 3-oxoacyl-[acyl-carrier-protein] synthase II: 108896187, 108900256.
(2) Acetoacetyl-[acp] <=> (3R)-3-Hydroxybutanoyl-[acyl-carrier protein]. (3R)-3-Hydroxybutanoyl-[acyl-carrier protein] + NADP+ <=> Acetoacetyl-[acp] + NADPH + H+ (R04533, EC 2.3.1.85, 1.1.1.-). Catalysed by fatty acid synthase, animal type: 108879490, 108882087; carbonyl reductase 4 / 3-oxoacyl-[acyl-carrier protein] reductase beta subunit: cbr4 (108878901).
(3) (3R)-3-Hydroxybutanoyl-[acyl-carrier protein] <=> But-2-enoyl-[acyl-carrier protein]. (3R)-3-Hydroxybutanoyl-[acyl-carrier protein] <=> But-2-enoyl-[acyl-carrier protein] + H2O (R04428, EC 2.3.1.85, 4.2.1.-). Catalysed by fatty acid synthase, animal type: 108879490, 108882087; 3-hydroxyacyl-thioester dehydratase, animal type: 127138913.
(4) But-2-enoyl-[acyl-carrier protein] <=> Butyryl-[acp]. Butyryl-[acp] + NADP+ <=> But-2-enoyl-[acyl-carrier protein] + NADPH + H+ (R04430, EC 2.3.1.85, 1.3.1.-). Catalysed by fatty acid synthase, animal type: 108879490, 108882087; mitochondrial enoyl-[acyl-carrier protein] reductase / trans-2-enoyl-CoA reductase: mecr (108898671).
(5) Butyryl-[acp] + Malonyl-[acyl-carrier protein] <=> 3-Oxohexanoyl-[acp]. Butyryl-[acp] + Malonyl-[acyl-carrier protein] <=> 3-Oxohexanoyl-[acp] + CO2 + Acyl-carrier protein (R04952, EC 2.3.1.179, 2.3.1.85). Catalysed by fatty acid synthase, animal type: 108879490, 108882087; 3-oxoacyl-[acyl-carrier-protein] synthase II: 108896187, 108900256.
(6) 3-Oxohexanoyl-[acp] <=> (3R)-3-Hydroxyhexanoyl-[acyl-carrier protein]. (3R)-3-Hydroxyhexanoyl-[acyl-carrier protein] + NADP+ <=> 3-Oxohexanoyl-[acp] + NADPH + H+ (R04953, EC 2.3.1.85, 1.1.1.-). Catalysed by fatty acid synthase, animal type: 108879490, 108882087; carbonyl reductase 4 / 3-oxoacyl-[acyl-carrier protein] reductase beta subunit: cbr4.
(7) (3R)-3-Hydroxyhexanoyl-[acyl-carrier protein] <=> trans-Hex-2-enoyl-[acp]. (3R)-3-Hydroxyhexanoyl-[acyl-carrier protein] <=> trans-Hex-2-enoyl-[acp] + H2O (R04954, EC 2.3.1.85, 4.2.1.-). Catalysed by fatty acid synthase, animal type: 108879490, 108882087; 3-hydroxyacyl-thioester dehydratase, animal type: 127138913.
(8) trans-Hex-2-enoyl-[acp] <=> Hexanoyl-[acp]. Hexanoyl-[acp] + NADP+ <=> trans-Hex-2-enoyl-[acp] + NADPH + H+ (R04956, EC 2.3.1.85, 1.3.1.-). Catalysed by fatty acid synthase, animal type: 108879490, 108882087; mitochondrial enoyl-[acyl-carrier protein] reductase / trans-2-enoyl-CoA reductase: mecr.
(9) Hexanoyl-[acp] + Malonyl-[acyl-carrier protein] <=> 3-Oxooctanoyl-[acp]. Hexanoyl-[acp] + Malonyl-[acyl-carrier protein] <=> 3-Oxooctanoyl-[acp] + CO2 + Acyl-carrier protein (R04957, EC 2.3.1.179, 2.3.1.85). Catalysed by fatty acid synthase, animal type: 108879490, 108882087; 3-oxoacyl-[acyl-carrier-protein] synthase II: 108896187, 108900256.
(10) 3-Oxooctanoyl-[acp] <=> (3R)-3-Hydroxyoctanoyl-[acyl-carrier protein]. (3R)-3-Hydroxyoctanoyl-[acyl-carrier protein] + NADP+ <=> 3-Oxooctanoyl-[acp] + NADPH + H+ (R04536, EC 2.3.1.85, 1.1.1.-). Catalysed by fatty acid synthase, animal type: 108879490, 108882087; carbonyl reductase 4 / 3-oxoacyl-[acyl-carrier protein] reductase beta subunit: cbr4.
(11) (3R)-3-Hydroxyoctanoyl-[acyl-carrier protein] <=> trans-Oct-2-enoyl-[acp]. (3R)-3-Hydroxyoctanoyl-[acyl-carrier protein] <=> trans-Oct-2-enoyl-[acp] + H2O (R04537, EC 2.3.1.85, 4.2.1.-). Catalysed by fatty acid synthase, animal type: 108879490, 108882087; 3-hydroxyacyl-thioester dehydratase, animal type: 127138913.
(12) trans-Oct-2-enoyl-[acp] <=> Octanoyl-[acp]. Octanoyl-[acp] + NADP+ <=> trans-Oct-2-enoyl-[acp] + NADPH + H+ (R04959, EC 2.3.1.85, 1.3.1.-). Catalysed by fatty acid synthase, animal type: 108879490, 108882087; mitochondrial enoyl-[acyl-carrier protein] reductase / trans-2-enoyl-CoA reductase: mecr.
(13) Octanoyl-[acp] + Malonyl-[acyl-carrier protein] <=> 3-Oxodecanoyl-[acp]. Octanoyl-[acp] + Malonyl-[acyl-carrier protein] <=> 3-Oxodecanoyl-[acp] + CO2 + Acyl-carrier protein (R04960, EC 2.3.1.179, 2.3.1.85). Catalysed by fatty acid synthase, animal type: 108879490, 108882087; 3-oxoacyl-[acyl-carrier-protein] synthase II: 108896187, 108900256.
(14) 3-Oxodecanoyl-[acp] <=> (3R)-3-Hydroxydecanoyl-[acyl-carrier protein]. (3R)-3-Hydroxydecanoyl-[acyl-carrier protein] + NADP+ <=> 3-Oxodecanoyl-[acp] + NADPH (R04534, EC 2.3.1.85, 1.1.1.-). Catalysed by fatty acid synthase, animal type: 108879490, 108882087; carbonyl reductase 4 / 3-oxoacyl-[acyl-carrier protein] reductase beta subunit: cbr4.
(15) (3R)-3-Hydroxydecanoyl-[acyl-carrier protein] <=> trans-Dec-2-enoyl-[acp]. (3R)-3-Hydroxydecanoyl-[acyl-carrier protein] <=> trans-Dec-2-enoyl-[acp] + H2O (R04535, EC 2.3.1.85, 4.2.1.-). Catalysed by fatty acid synthase, animal type: 108879490, 108882087; 3-hydroxyacyl-thioester dehydratase, animal type: 127138913.
(16) trans-Dec-2-enoyl-[acp] <=> Decanoyl-[acp]. Decanoyl-[acp] + NADP+ <=> trans-Dec-2-enoyl-[acp] + NADPH + H+ (R04962, EC 2.3.1.85, 1.3.1.-). Catalysed by fatty acid synthase, animal type: 108879490, 108882087; mitochondrial enoyl-[acyl-carrier protein] reductase / trans-2-enoyl-CoA reductase: mecr.
(17) Decanoyl-[acp] + Malonyl-[acyl-carrier protein] <=> 3-Oxododecanoyl-[acp]. Decanoyl-[acp] + Malonyl-[acyl-carrier protein] <=> 3-Oxododecanoyl-[acp] + CO2 + Acyl-carrier protein (R04963, EC 2.3.1.179, 2.3.1.85). Catalysed by fatty acid synthase, animal type: 108879490, 108882087; 3-oxoacyl-[acyl-carrier-protein] synthase II: 108896187, 108900256.
(18) 3-Oxododecanoyl-[acp] <=> (3R)-3-Hydroxydodecanoyl-[acyl-carrier protein]. (3R)-3-Hydroxydodecanoyl-[acyl-carrier protein] + NADP+ <=> 3-Oxododecanoyl-[acp] + NADPH + H+ (R04964, EC 2.3.1.85, 1.1.1.-). Catalysed by fatty acid synthase, animal type: 108879490, 108882087; carbonyl reductase 4 / 3-oxoacyl-[acyl-carrier protein] reductase beta subunit: cbr4.
(19) (3R)-3-Hydroxydodecanoyl-[acyl-carrier protein] <=> trans-Dodec-2-enoyl-[acp]. (3R)-3-Hydroxydodecanoyl-[acyl-carrier protein] <=> trans-Dodec-2-enoyl-[acp] + H2O (R04965, EC 2.3.1.85, 4.2.1.-). Catalysed by fatty acid synthase, animal type: 108879490, 108882087; 3-hydroxyacyl-thioester dehydratase, animal type: 127138913.
(20) trans-Dodec-2-enoyl-[acp] <=> Dodecanoyl-[acyl-carrier protein]. Dodecanoyl-[acyl-carrier protein] + NADP+ <=> trans-Dodec-2-enoyl-[acp] + NADPH + H+ (R04725, EC 2.3.1.85, 1.3.1.-). Catalysed by fatty acid synthase, animal type: 108879490, 108882087; mitochondrial enoyl-[acyl-carrier protein] reductase / trans-2-enoyl-CoA reductase: mecr.
(21) Dodecanoyl-[acyl-carrier protein] + Malonyl-[acyl-carrier protein] <=> 3-Oxotetradecanoyl-[acp]. Dodecanoyl-[acyl-carrier protein] + Malonyl-[acyl-carrier protein] <=> 3-Oxotetradecanoyl-[acp] + CO2 + Acyl-carrier protein (R04726, EC 2.3.1.179, 2.3.1.85). Catalysed by fatty acid synthase, animal type: 108879490, 108882087; 3-oxoacyl-[acyl-carrier-protein] synthase II: 108896187, 108900256.
(22) 3-Oxotetradecanoyl-[acp] <=> (3R)-3-Hydroxytetradecanoyl-[acyl-carrier protein]. (3R)-3-Hydroxytetradecanoyl-[acyl-carrier protein] + NADP+ <=> 3-Oxotetradecanoyl-[acp] + NADPH + H+ (R04566, EC 2.3.1.85, 1.1.1.-). Catalysed by fatty acid synthase, animal type: 108879490, 108882087; carbonyl reductase 4 / 3-oxoacyl-[acyl-carrier protein] reductase beta subunit: cbr4.
(23) (3R)-3-Hydroxytetradecanoyl-[acyl-carrier protein] <=> trans-Tetradec-2-enoyl-[acp]. (3R)-3-Hydroxytetradecanoyl-[acyl-carrier protein] <=> trans-Tetradec-2-enoyl-[acp] + H2O (R04568, EC 2.3.1.85, 4.2.1.-). Catalysed by fatty acid synthase, animal type: 108879490, 108882087; 3-hydroxyacyl-thioester dehydratase, animal type: 127138913.
(24) trans-Tetradec-2-enoyl-[acp] <=> Tetradecanoyl-[acp]. Tetradecanoyl-[acp] + NADP+ <=> trans-Tetradec-2-enoyl-[acp] + NADPH + H+ (R04967, EC 2.3.1.85, 1.3.1.-). Catalysed by fatty acid synthase, animal type: 108879490, 108882087; mitochondrial enoyl-[acyl-carrier protein] reductase / trans-2-enoyl-CoA reductase: mecr.
(25) Tetradecanoyl-[acp] + Malonyl-[acyl-carrier protein] <=> 3-Oxohexadecanoyl-[acp]. Tetradecanoyl-[acp] + Malonyl-[acyl-carrier protein] <=> 3-Oxohexadecanoyl-[acp] + CO2 + Acyl-carrier protein (R04968, EC 2.3.1.179, 2.3.1.85). Catalysed by fatty acid synthase, animal type: 108879490, 108882087; 3-oxoacyl-[acyl-carrier-protein] synthase II: 108896187, 108900256.
(26) 3-Oxohexadecanoyl-[acp] <=> (3R)-3-Hydroxypalmitoyl-[acyl-carrier protein]. (3R)-3-Hydroxypalmitoyl-[acyl-carrier protein] + NADP+ <=> 3-Oxohexadecanoyl-[acp] + NADPH + H+ (R04543, EC 2.3.1.85, 1.1.1.-). Catalysed by fatty acid synthase, animal type: 108879490, 108882087; carbonyl reductase 4 / 3-oxoacyl-[acyl-carrier protein] reductase beta subunit: cbr4.
(27) (3R)-3-Hydroxypalmitoyl-[acyl-carrier protein] <=> trans-Hexadec-2-enoyl-[acp]. (3R)-3-Hydroxypalmitoyl-[acyl-carrier protein] <=> trans-Hexadec-2-enoyl-[acp] + H2O (R04544, EC 2.3.1.85, 4.2.1.-). Catalysed by fatty acid synthase, animal type: 108879490, 108882087; 3-hydroxyacyl-thioester dehydratase, animal type: 127138913.
(28) trans-Hexadec-2-enoyl-[acp] <=> Hexadecanoyl-[acp]. Hexadecanoyl-[acp] + NADP+ <=> trans-Hexadec-2-enoyl-[acp] + NADPH + H+ (R04970, EC 2.3.1.85, 1.3.1.-). Catalysed by fatty acid synthase, animal type: 108879490, 108882087; mitochondrial enoyl-[acyl-carrier protein] reductase / trans-2-enoyl-CoA reductase: mecr.

beta-Oxidation (module M00087, complete in this genome)
(1) Palmitoyl-CoA <=> trans-Hexadec-2-enoyl-CoA. Palmitoyl-CoA + FAD <=> trans-Hexadec-2-enoyl-CoA + FADH2 (R01279, EC 1.3.3.6, 1.3.8.7, 1.3.8.8, 1.3.8.9). Catalysed by acyl-CoA oxidase: acox1 (108875870), acox3 (108895242); acyl-CoA dehydrogenase: acadm (108884276); long-chain-acyl-CoA dehydrogenase: acadl (108873043); very long chain acyl-CoA dehydrogenase: acadvl (108897054).
(2) trans-Hexadec-2-enoyl-CoA <=> (S)-3-Hydroxyhexadecanoyl-CoA. (S)-3-Hydroxyhexadecanoyl-CoA <=> trans-Hexadec-2-enoyl-CoA + H2O (R04738, EC 4.2.1.17). Catalysed by enoyl-CoA hydratase: echs1 (108888270), 108888325; enoyl-CoA hydratase / 3-hydroxyacyl-CoA dehydrogenase / 3,2-trans-enoyl-CoA isomerase: ehhadh (108901033); enoyl-CoA hydratase / long-chain 3-hydroxyacyl-CoA dehydrogenase: hadhab (108874899).
(3) (S)-3-Hydroxyhexadecanoyl-CoA <=> 3-Oxopalmitoyl-CoA. (S)-3-Hydroxyhexadecanoyl-CoA + NAD+ <=> 3-Oxopalmitoyl-CoA + NADH + H+ (R04737, EC 1.1.1.211, 1.1.1.35). Catalysed by 3-hydroxyacyl-CoA dehydrogenase: hadh (108888245); enoyl-CoA hydratase / 3-hydroxyacyl-CoA dehydrogenase / 3,2-trans-enoyl-CoA isomerase: ehhadh; enoyl-CoA hydratase / long-chain 3-hydroxyacyl-CoA dehydrogenase: hadhab.
(4) 3-Oxopalmitoyl-CoA <=> Tetradecanoyl-CoA + Acetyl-CoA. Tetradecanoyl-CoA + Acetyl-CoA <=> CoA + 3-Oxopalmitoyl-CoA (R03991, EC 2.3.1.16). Catalysed by acetyl-CoA acyltransferase 2: acaa2 (108881684); acetyl-CoA acyltransferase: hadhb (108888909); acetyl-CoA acyltransferase 1: acaa1 (108888719).
(5) Tetradecanoyl-CoA <=> trans-Tetradec-2-enoyl-CoA. Tetradecanoyl-CoA + FAD <=> trans-Tetradec-2-enoyl-CoA + FADH2 (R03990, EC 1.3.3.6, 1.3.8.7, 1.3.8.8, 1.3.8.9). Catalysed by acyl-CoA oxidase: acox1, acox3; acyl-CoA dehydrogenase: acadm; long-chain-acyl-CoA dehydrogenase: acadl; very long chain acyl-CoA dehydrogenase: acadvl.
(6) trans-Tetradec-2-enoyl-CoA <=> (S)-3-Hydroxytetradecanoyl-CoA. (S)-3-Hydroxytetradecanoyl-CoA <=> trans-Tetradec-2-enoyl-CoA + H2O (R04740, EC 4.2.1.17). Catalysed by enoyl-CoA hydratase: echs1, 108888325; enoyl-CoA hydratase / 3-hydroxyacyl-CoA dehydrogenase / 3,2-trans-enoyl-CoA isomerase: ehhadh; enoyl-CoA hydratase / long-chain 3-hydroxyacyl-CoA dehydrogenase: hadhab.
(7) (S)-3-Hydroxytetradecanoyl-CoA <=> 3-Oxotetradecanoyl-CoA. (S)-3-Hydroxytetradecanoyl-CoA + NAD+ <=> 3-Oxotetradecanoyl-CoA + NADH (R04739, EC 1.1.1.211, 1.1.1.35). Catalysed by 3-hydroxyacyl-CoA dehydrogenase: hadh; enoyl-CoA hydratase / 3-hydroxyacyl-CoA dehydrogenase / 3,2-trans-enoyl-CoA isomerase: ehhadh; enoyl-CoA hydratase / long-chain 3-hydroxyacyl-CoA dehydrogenase: hadhab.
(8) 3-Oxotetradecanoyl-CoA <=> Lauroyl-CoA + Acetyl-CoA. Lauroyl-CoA + Acetyl-CoA <=> CoA + 3-Oxotetradecanoyl-CoA (R03858, EC 2.3.1.16). Catalysed by acetyl-CoA acyltransferase 2: acaa2; acetyl-CoA acyltransferase: hadhb; acetyl-CoA acyltransferase 1: acaa1.
(9) Lauroyl-CoA <=> 2-trans-Dodecenoyl-CoA. Lauroyl-CoA + FAD <=> 2-trans-Dodecenoyl-CoA + FADH2 (R03857, EC 1.3.3.6, 1.3.8.7, 1.3.8.8). Catalysed by acyl-CoA oxidase: acox1, acox3; acyl-CoA dehydrogenase: acadm; long-chain-acyl-CoA dehydrogenase: acadl.
(10) 2-trans-Dodecenoyl-CoA <=> (S)-3-Hydroxydodecanoyl-CoA. (S)-3-Hydroxydodecanoyl-CoA <=> 2-trans-Dodecenoyl-CoA + H2O (R04170, EC 4.2.1.17). Catalysed by enoyl-CoA hydratase: echs1, 108888325; enoyl-CoA hydratase / 3-hydroxyacyl-CoA dehydrogenase / 3,2-trans-enoyl-CoA isomerase: ehhadh; enoyl-CoA hydratase / long-chain 3-hydroxyacyl-CoA dehydrogenase: hadhab.
(11) (S)-3-Hydroxydodecanoyl-CoA <=> 3-Oxododecanoyl-CoA. (S)-3-Hydroxydodecanoyl-CoA + NAD+ <=> 3-Oxododecanoyl-CoA + NADH + H+ (R04741, EC 1.1.1.211, 1.1.1.35). Catalysed by 3-hydroxyacyl-CoA dehydrogenase: hadh; enoyl-CoA hydratase / 3-hydroxyacyl-CoA dehydrogenase / 3,2-trans-enoyl-CoA isomerase: ehhadh; enoyl-CoA hydratase / long-chain 3-hydroxyacyl-CoA dehydrogenase: hadhab.
(12) 3-Oxododecanoyl-CoA <=> Decanoyl-CoA + Acetyl-CoA. Decanoyl-CoA + Acetyl-CoA <=> CoA + 3-Oxododecanoyl-CoA (R04742, EC 2.3.1.16). Catalysed by acetyl-CoA acyltransferase 2: acaa2; acetyl-CoA acyltransferase: hadhb; acetyl-CoA acyltransferase 1: acaa1.
(13) Decanoyl-CoA <=> trans-Dec-2-enoyl-CoA. Decanoyl-CoA + FAD <=> trans-Dec-2-enoyl-CoA + FADH2 (R04754, EC 1.3.3.6, 1.3.8.7, 1.3.8.8). Catalysed by acyl-CoA oxidase: acox1, acox3; acyl-CoA dehydrogenase: acadm; long-chain-acyl-CoA dehydrogenase: acadl.
(14) trans-Dec-2-enoyl-CoA <=> (S)-Hydroxydecanoyl-CoA. (S)-Hydroxydecanoyl-CoA <=> trans-Dec-2-enoyl-CoA + H2O (R04744, EC 4.2.1.17). Catalysed by enoyl-CoA hydratase: echs1, 108888325; enoyl-CoA hydratase / 3-hydroxyacyl-CoA dehydrogenase / 3,2-trans-enoyl-CoA isomerase: ehhadh; enoyl-CoA hydratase / long-chain 3-hydroxyacyl-CoA dehydrogenase: hadhab.
(15) (S)-Hydroxydecanoyl-CoA <=> 3-Oxodecanoyl-CoA. (S)-Hydroxydecanoyl-CoA + NAD+ <=> 3-Oxodecanoyl-CoA + NADH + H+ (R04743, EC 1.1.1.211, 1.1.1.35). Catalysed by 3-hydroxyacyl-CoA dehydrogenase: hadh; enoyl-CoA hydratase / 3-hydroxyacyl-CoA dehydrogenase / 3,2-trans-enoyl-CoA isomerase: ehhadh; enoyl-CoA hydratase / long-chain 3-hydroxyacyl-CoA dehydrogenase: hadhab.
(16) 3-Oxodecanoyl-CoA <=> Octanoyl-CoA + Acetyl-CoA. Octanoyl-CoA + Acetyl-CoA <=> CoA + 3-Oxodecanoyl-CoA (R03778, EC 2.3.1.16). Catalysed by acetyl-CoA acyltransferase 2: acaa2; acetyl-CoA acyltransferase: hadhb; acetyl-CoA acyltransferase 1: acaa1.
(17) Octanoyl-CoA <=> trans-Oct-2-enoyl-CoA. Octanoyl-CoA + FAD <=> trans-Oct-2-enoyl-CoA + FADH2 (R03777, EC 1.3.3.6, 1.3.8.7, 1.3.8.8). Catalysed by acyl-CoA oxidase: acox1, acox3; acyl-CoA dehydrogenase: acadm; long-chain-acyl-CoA dehydrogenase: acadl.
(18) trans-Oct-2-enoyl-CoA <=> (S)-3-Hydroxyoctanoyl-CoA. (S)-3-Hydroxyoctanoyl-CoA <=> trans-Oct-2-enoyl-CoA + H2O (R04746, EC 4.2.1.17). Catalysed by enoyl-CoA hydratase: echs1, 108888325; enoyl-CoA hydratase / 3-hydroxyacyl-CoA dehydrogenase / 3,2-trans-enoyl-CoA isomerase: ehhadh; enoyl-CoA hydratase / long-chain 3-hydroxyacyl-CoA dehydrogenase: hadhab.
(19) (S)-3-Hydroxyoctanoyl-CoA <=> 3-Oxooctanoyl-CoA. (S)-3-Hydroxyoctanoyl-CoA + NAD+ <=> 3-Oxooctanoyl-CoA + NADH + H+ (R04745, EC 1.1.1.211, 1.1.1.35). Catalysed by 3-hydroxyacyl-CoA dehydrogenase: hadh; enoyl-CoA hydratase / 3-hydroxyacyl-CoA dehydrogenase / 3,2-trans-enoyl-CoA isomerase: ehhadh; enoyl-CoA hydratase / long-chain 3-hydroxyacyl-CoA dehydrogenase: hadhab.
(20) 3-Oxooctanoyl-CoA <=> Hexanoyl-CoA + Acetyl-CoA. Hexanoyl-CoA + Acetyl-CoA <=> CoA + 3-Oxooctanoyl-CoA (R04747, EC 2.3.1.16). Catalysed by acetyl-CoA acyltransferase 2: acaa2; acetyl-CoA acyltransferase: hadhb; acetyl-CoA acyltransferase 1: acaa1.
(21) Hexanoyl-CoA <=> trans-Hex-2-enoyl-CoA. Hexanoyl-CoA + FAD <=> trans-Hex-2-enoyl-CoA + FADH2 (R04751, EC 1.3.3.6, 1.3.8.1, 1.3.8.5, 1.3.8.7, 1.3.8.8). Catalysed by acyl-CoA oxidase: acox1, acox3; butyryl-CoA dehydrogenase: acads (108895632); acyl-CoA dehydrogenase: acadm; long-chain-acyl-CoA dehydrogenase: acadl; short-chain 2-methylacyl-CoA dehydrogenase: acadsb (108899015).
(22) trans-Hex-2-enoyl-CoA <=> (S)-Hydroxyhexanoyl-CoA. (S)-Hydroxyhexanoyl-CoA <=> trans-Hex-2-enoyl-CoA + H2O (R04749, EC 4.2.1.17). Catalysed by enoyl-CoA hydratase: echs1, 108888325; enoyl-CoA hydratase / 3-hydroxyacyl-CoA dehydrogenase / 3,2-trans-enoyl-CoA isomerase: ehhadh; enoyl-CoA hydratase / long-chain 3-hydroxyacyl-CoA dehydrogenase: hadhab.
(23) (S)-Hydroxyhexanoyl-CoA <=> 3-Oxohexanoyl-CoA. (S)-Hydroxyhexanoyl-CoA + NAD+ <=> 3-Oxohexanoyl-CoA + NADH + H+ (R04748, EC 1.1.1.211, 1.1.1.35). Catalysed by 3-hydroxyacyl-CoA dehydrogenase: hadh; enoyl-CoA hydratase / 3-hydroxyacyl-CoA dehydrogenase / 3,2-trans-enoyl-CoA isomerase: ehhadh; enoyl-CoA hydratase / long-chain 3-hydroxyacyl-CoA dehydrogenase: hadhab.
(24) 3-Oxohexanoyl-CoA <=> Butanoyl-CoA + Acetyl-CoA. Acetyl-CoA + Butanoyl-CoA <=> CoA + 3-Oxohexanoyl-CoA (R01177, EC 2.3.1.16, 2.3.1.9). Catalysed by acetyl-CoA C-acetyltransferase: acat2 (108883119), acat1 (108894025); acetyl-CoA acyltransferase 2: acaa2; acetyl-CoA acyltransferase: hadhb; acetyl-CoA acyltransferase 1: acaa1.
(25) Butanoyl-CoA <=> Crotonoyl-CoA. Butanoyl-CoA + FAD <=> FADH2 + Crotonoyl-CoA (R01175, EC 1.3.3.6, 1.3.8.1, 1.3.8.7). Catalysed by acyl-CoA oxidase: acox1, acox3; butyryl-CoA dehydrogenase: acads; acyl-CoA dehydrogenase: acadm; short-chain 2-methylacyl-CoA dehydrogenase: acadsb.
(26) Crotonoyl-CoA <=> (S)-3-Hydroxybutanoyl-CoA. (S)-3-Hydroxybutanoyl-CoA <=> Crotonoyl-CoA + H2O (R03026, EC 4.2.1.17). Catalysed by enoyl-CoA hydratase: echs1, 108888325; enoyl-CoA hydratase / 3-hydroxyacyl-CoA dehydrogenase / 3,2-trans-enoyl-CoA isomerase: ehhadh; enoyl-CoA hydratase / long-chain 3-hydroxyacyl-CoA dehydrogenase: hadhab.
(27) (S)-3-Hydroxybutanoyl-CoA <=> Acetoacetyl-CoA. (S)-3-Hydroxybutanoyl-CoA + NAD+ <=> Acetoacetyl-CoA + NADH + H+ (R01975, EC 1.1.1.35). Catalysed by 3-hydroxyacyl-CoA dehydrogenase: hadh; enoyl-CoA hydratase / 3-hydroxyacyl-CoA dehydrogenase / 3,2-trans-enoyl-CoA isomerase: ehhadh.
(28) Acetoacetyl-CoA <=> Acetyl-CoA. 2 Acetyl-CoA <=> CoA + Acetoacetyl-CoA (R00238, EC 2.3.1.16, 2.3.1.9). Catalysed by acetyl-CoA C-acetyltransferase: acat2, acat1; acetyl-CoA acyltransferase 2: acaa2; acetyl-CoA acyltransferase: hadhb; acetyl-CoA acyltransferase 1: acaa1.

Fatty acid elongation in mitochondria (module M00085, complete in this genome)
(1) Acyl-CoA + Acetyl-CoA => 3-Oxoacyl-CoA. Acyl-CoA + Acetyl-CoA <=> CoA + 3-Oxoacyl-CoA (R00391, EC 2.3.1.16). Catalysed by acetyl-CoA acyltransferase 2: acaa2; acetyl-CoA acyltransferase: hadhb.
(2) 3-Oxoacyl-CoA => (3S)-3-Hydroxyacyl-CoA. (3S)-3-Hydroxyacyl-CoA + NAD+ <=> 3-Oxoacyl-CoA + NADH + H+ (R01778, EC 1.1.1.211, 1.1.1.35). Catalysed by 3-hydroxyacyl-CoA dehydrogenase: hadh; enoyl-CoA hydratase / long-chain 3-hydroxyacyl-CoA dehydrogenase: hadhab.
(3) (3S)-3-Hydroxyacyl-CoA => trans-2,3-Dehydroacyl-CoA. (3S)-3-Hydroxyacyl-CoA <=> trans-2,3-Dehydroacyl-CoA + H2O (R02685, EC 4.2.1.17). Catalysed by enoyl-CoA hydratase: echs1, 108888325; enoyl-CoA hydratase / long-chain 3-hydroxyacyl-CoA dehydrogenase: hadhab.
(4) trans-2,3-Dehydroacyl-CoA => Acyl-CoA. Acyl-CoA + NADP+ <=> trans-2,3-Dehydroacyl-CoA + NADPH + H+ (R07162, EC 1.3.1.38). Catalysed by mitochondrial enoyl-[acyl-carrier protein] reductase / trans-2-enoyl-CoA reductase: mecr.
(5) From the substrate of step 1: Butanoyl-CoA + Acetyl-CoA <=> 3-Oxohexanoyl-CoA. Reaction R01177 (acat2, acat1, acaa2, hadhb, acaa1), as in step 24 of module M00087.
(6) 3-Oxohexanoyl-CoA <=> (S)-Hydroxyhexanoyl-CoA. Reaction R04748 (hadh, ehhadh, hadhab), as in step 23 of module M00087.
(7) (S)-Hydroxyhexanoyl-CoA <=> trans-Hex-2-enoyl-CoA. Reaction R04749 (echs1, 108888325, ehhadh, hadhab), as in step 22 of module M00087.
(8) trans-Hex-2-enoyl-CoA <=> Hexanoyl-CoA. trans-Hex-2-enoyl-CoA + NADPH + H+ <=> Hexanoyl-CoA + NADP+ (R06985, EC 1.3.1.38). Catalysed by mitochondrial enoyl-[acyl-carrier protein] reductase / trans-2-enoyl-CoA reductase: mecr.
(9) Hexanoyl-CoA + Acetyl-CoA <=> 3-Oxooctanoyl-CoA. Reaction R04747 (acaa2, hadhb, acaa1), as in step 20 of module M00087.
(10) 3-Oxooctanoyl-CoA <=> (S)-3-Hydroxyoctanoyl-CoA. Reaction R04745 (hadh, ehhadh, hadhab), as in step 19 of module M00087.
(11) (S)-3-Hydroxyoctanoyl-CoA <=> trans-Oct-2-enoyl-CoA. Reaction R04746 (echs1, 108888325, ehhadh, hadhab), as in step 18 of module M00087.
(12) trans-Oct-2-enoyl-CoA <=> Octanoyl-CoA. Octanoyl-CoA + NADP+ <=> trans-Oct-2-enoyl-CoA + NADPH + H+ (R03776, EC 1.3.1.38). Catalysed by mitochondrial enoyl-[acyl-carrier protein] reductase / trans-2-enoyl-CoA reductase: mecr.
(13) Octanoyl-CoA + Acetyl-CoA <=> 3-Oxodecanoyl-CoA. Reaction R03778 (acaa2, hadhb, acaa1), as in step 16 of module M00087.
(14) 3-Oxodecanoyl-CoA <=> (S)-Hydroxydecanoyl-CoA. Reaction R04743 (hadh, ehhadh, hadhab), as in step 15 of module M00087.
(15) (S)-Hydroxydecanoyl-CoA <=> trans-Dec-2-enoyl-CoA. Reaction R04744 (echs1, 108888325, ehhadh, hadhab), as in step 14 of module M00087.
(16) trans-Dec-2-enoyl-CoA <=> Decanoyl-CoA. Decanoyl-CoA + NADP+ <=> trans-Dec-2-enoyl-CoA + NADPH + H+ (R04753, EC 1.3.1.38). Catalysed by mitochondrial enoyl-[acyl-carrier protein] reductase / trans-2-enoyl-CoA reductase: mecr.
(17) Decanoyl-CoA + Acetyl-CoA <=> 3-Oxododecanoyl-CoA. Reaction R04742 (acaa2, hadhb, acaa1), as in step 12 of module M00087.
(18) 3-Oxododecanoyl-CoA <=> (S)-3-Hydroxydodecanoyl-CoA. Reaction R04741 (hadh, ehhadh, hadhab), as in step 11 of module M00087.
(19) (S)-3-Hydroxydodecanoyl-CoA <=> 2-trans-Dodecenoyl-CoA. Reaction R04170 (echs1, 108888325, ehhadh, hadhab), as in step 10 of module M00087.
(20) 2-trans-Dodecenoyl-CoA <=> Lauroyl-CoA. Lauroyl-CoA + NADP+ <=> 2-trans-Dodecenoyl-CoA + NADPH + H+ (R03856, EC 1.3.1.38). Catalysed by mitochondrial enoyl-[acyl-carrier protein] reductase / trans-2-enoyl-CoA reductase: mecr.
(21) Lauroyl-CoA + Acetyl-CoA <=> 3-Oxotetradecanoyl-CoA. Reaction R03858 (acaa2, hadhb, acaa1), as in step 8 of module M00087.
(22) 3-Oxotetradecanoyl-CoA <=> (S)-3-Hydroxytetradecanoyl-CoA. Reaction R04739 (hadh, ehhadh, hadhab), as in step 7 of module M00087.
(23) (S)-3-Hydroxytetradecanoyl-CoA <=> trans-Tetradec-2-enoyl-CoA. Reaction R04740 (echs1, 108888325, ehhadh, hadhab), as in step 6 of module M00087.
(24) trans-Tetradec-2-enoyl-CoA <=> Tetradecanoyl-CoA. Tetradecanoyl-CoA + NADP+ <=> trans-Tetradec-2-enoyl-CoA + NADPH + H+ (R03989, EC 1.3.1.38). Catalysed by mitochondrial enoyl-[acyl-carrier protein] reductase / trans-2-enoyl-CoA reductase: mecr.
(25) Tetradecanoyl-CoA + Acetyl-CoA <=> 3-Oxopalmitoyl-CoA. Reaction R03991 (acaa2, hadhb, acaa1), as in step 4 of module M00087.
(26) 3-Oxopalmitoyl-CoA <=> (S)-3-Hydroxyhexadecanoyl-CoA. Reaction R04737 (hadh, ehhadh, hadhab), as in step 3 of module M00087.
(27) (S)-3-Hydroxyhexadecanoyl-CoA <=> trans-Hexadec-2-enoyl-CoA. Reaction R04738 (echs1, 108888325, ehhadh, hadhab), as in step 2 of module M00087.
(28) trans-Hexadec-2-enoyl-CoA <=> Palmitoyl-CoA. Palmitoyl-CoA + NADP+ <=> trans-Hexadec-2-enoyl-CoA + NADPH + H+ (R01278, EC 1.3.1.38). Catalysed by mitochondrial enoyl-[acyl-carrier protein] reductase / trans-2-enoyl-CoA reductase: mecr.

Cholesterol biosynthesis, FPP => cholesterol (module M00101, complete in this genome)
(1) trans,trans-Farnesyl diphosphate <=> Presqualene diphosphate. 2 trans,trans-Farnesyl diphosphate <=> Diphosphate + Presqualene diphosphate (R00702, EC 2.5.1.21). Catalysed by farnesyl-diphosphate farnesyltransferase: fdft1 (108895640).
(2) Presqualene diphosphate <=> Squalene. Presqualene diphosphate + NADPH + H+ <=> Diphosphate + Squalene + NADP+ (R02872, EC 2.5.1.21). Catalysed by farnesyl-diphosphate farnesyltransferase: fdft1.
(3) Squalene <=> (S)-2,3-Epoxysqualene. Squalene + Oxygen + [Reduced NADPH---hemoprotein reductase] <=> (S)-2,3-Epoxysqualene + [Oxidized NADPH---hemoprotein reductase] + H2O (R02874, EC 1.14.14.17). Catalysed by squalene monooxygenase: sqlea (108887154).
(4) (S)-2,3-Epoxysqualene <=> Lanosterol (R03199, EC 5.4.99.7). Catalysed by lanosterol synthase: lss (108897198).
(5) Lanosterol <=> 4,4-Dimethyl-5alpha-cholesta-8,14,24-trien-3beta-ol. Lanosterol + 3 [Reduced NADPH---hemoprotein reductase] + 3 Oxygen <=> 4,4-Dimethyl-5alpha-cholesta-8,14,24-trien-3beta-ol + Formate + 3 [Oxidized NADPH---hemoprotein reductase] + 4 H2O (R05640, EC 1.14.14.154). Catalysed by sterol 14alpha-demethylase: cyp51a1 (108879466).
(6) 4,4-Dimethyl-5alpha-cholesta-8,14,24-trien-3beta-ol <=> 14-Demethyllanosterol. 14-Demethyllanosterol + NADP+ <=> 4,4-Dimethyl-5alpha-cholesta-8,14,24-trien-3beta-ol + NADPH + H+ (R05639, EC 1.3.1.70). Catalysed by Delta14-sterol reductase: tm7sf2 (108894070); Delta14-sterol reductase (lamin-B receptor): lbr (108901765).
(7) 14-Demethyllanosterol <=> 4alpha-Methylzymosterol-4-carboxylate. 14-Demethyllanosterol + 6 Ferrocytochrome b5 + 3 Oxygen + 6 H+ <=> 4alpha-Methylzymosterol-4-carboxylate + 6 Ferricytochrome b5 + 4 H2O (R07509, EC 1.14.18.9). Catalysed by methylsterol monooxygenase: msmo1 (108893083).
(8) 4alpha-Methylzymosterol-4-carboxylate <=> 3-Keto-4-methylzymosterol. 4alpha-Methylzymosterol-4-carboxylate + NADP+ <=> 3-Keto-4-methylzymosterol + NADPH + H+ + CO2 (R07494, EC 1.1.1.170). Catalysed by sterol-4alpha-carboxylate 3-dehydrogenase (decarboxylating): nsdhl (108882885).
(9) 3-Keto-4-methylzymosterol <=> 4alpha-Methylzymosterol. 3-Keto-4-methylzymosterol + NADPH + H+ <=> 4alpha-Methylzymosterol + NADP+ (R07495, EC 1.1.1.270). Catalysed by 17beta-estradiol 17-dehydrogenase / 3beta-hydroxysteroid 3-dehydrogenase: hsd17b7 (108879148), 108883797.
(10) 4alpha-Methylzymosterol <=> 4alpha-Carboxy-5alpha-cholesta-8,24-dien-3beta-ol. 4alpha-Methylzymosterol + 6 Ferrocytochrome b5 + 3 Oxygen + 6 H+ <=> 4alpha-Carboxy-5alpha-cholesta-8,24-dien-3beta-ol + 6 Ferricytochrome b5 + 4 H2O (R12403, EC 1.14.18.9). Catalysed by methylsterol monooxygenase: msmo1.
(11) 4alpha-Carboxy-5alpha-cholesta-8,24-dien-3beta-ol <=> Zymosterone. 4alpha-Carboxy-5alpha-cholesta-8,24-dien-3beta-ol + NADP+ <=> Zymosterone + NADPH + H+ + CO2 (R12404, EC 1.1.1.170). Catalysed by sterol-4alpha-carboxylate 3-dehydrogenase (decarboxylating): nsdhl.
(12) Zymosterone <=> Zymosterol. Zymosterone + NADPH + H+ <=> Zymosterol + NADP+ (R12405, EC 1.1.1.270). Catalysed by 17beta-estradiol 17-dehydrogenase / 3beta-hydroxysteroid 3-dehydrogenase: hsd17b7, 108883797.
(13) Zymosterol <=> 5alpha-Cholest-8-en-3beta-ol. Zymosterol + NADPH + H+ <=> 5alpha-Cholest-8-en-3beta-ol + NADP+ (R07498, EC 1.3.1.72). Catalysed by Delta24-sterol reductase: dhcr24 (108879153).
(14) 5alpha-Cholest-8-en-3beta-ol <=> Lathosterol. Lathosterol <=> 5alpha-Cholest-8-en-3beta-ol (R03353, EC 5.3.3.5). Catalysed by cholestenol Delta-isomerase: ebp (108889448).
(15) Lathosterol <=> 7-Dehydrocholesterol. Lathosterol + 2 Ferrocytochrome b5 + Oxygen + 2 H+ <=> 7-Dehydrocholesterol + 2 Ferricytochrome b5 + 2 H2O (R07215, EC 1.14.19.20). Catalysed by Delta7-sterol 5-desaturase: sc5d (108891924), 108901922.
(16) 7-Dehydrocholesterol <=> Cholesterol. Cholesterol + NAD+ <=> 7-Dehydrocholesterol + NADH + H+ (R01451, EC 1.3.1.21). Catalysed by 7-dehydrocholesterol reductase: dhcr7 (108897736). Alternatively: Cholesterol + NADP+ <=> 7-Dehydrocholesterol + NADPH + H+ (R01456, EC 1.3.1.21). Catalysed by 7-dehydrocholesterol reductase: dhcr7.

N-glycan precursor biosynthesis (module M00055, complete in this genome)
(1) Dolichyl phosphate <=> N-Acetyl-D-glucosaminyldiphosphodolichol. UDP-N-acetyl-alpha-D-glucosamine + Dolichyl phosphate <=> UMP + N-Acetyl-D-glucosaminyldiphosphodolichol (R05969, EC 2.7.8.15). Catalysed by UDP-N-acetylglucosamine--dolichyl-phosphate N-acetylglucosaminephosphotransferase: dpagt1 (108894012).
(2) N-Acetyl-D-glucosaminyldiphosphodolichol <=> N,N'-Chitobiosyldiphosphodolichol. UDP-N-acetyl-D-glucosamine + N-Acetyl-D-glucosaminyldiphosphodolichol <=> UDP + N,N'-Chitobiosyldiphosphodolichol (R05970, EC 2.4.1.141). Catalysed by beta-1,4-N-acetylglucosaminyltransferase: zgc:92907 (108872484), 108879373, alg13 (108882274); beta-1,4-N-acetylglucosaminyltransferase: alg14 (108898772).
(3) N,N'-Chitobiosyldiphosphodolichol <=> (GlcNAc)2 (Man)1 (PP-Dol)1. GDP-D-mannose + N,N'-Chitobiosyldiphosphodolichol <=> GDP + G00003 (R05972, EC 2.4.1.142). Catalysed by beta-1,4-mannosyltransferase: alg1 (108888581).
